flavin biosynthesis III (fungi) in an organism or community that the file does not name
Subsystem of C_symbiosum (DriesClose/Validation-PaRMMoSaHN), a genome-scale metabolic model of an organism or community that the file does not name. It holds 9 reactions and 5 genes.

- 3 H2O + GTP => PPi + 3 H+ + Formate + 2,5-Diamino-6-(5'-phosphoribosylamino)-4-pyrimidineone in the cytosol. GTP 7,8-8,9-dihydrolase (diphosphate-forming) (EC 3.5.4.25), encoded by NOEMGP_18940.
- H2O + H+ + 2,5-Diamino-6-(5'-phosphoribosylamino)-4-pyrimidineone => NH3 + 5-Amino-6--5-phosphoribosylaminouracil in the cytosol. 2,5-Diamino-6-hydroxy-4-(5-phosphoribosylamino)-pyrimidine 2-aminohydrolase (EC 3.5.4.26), encoded by NOEMGP_18930.
- D-Ribulose5-phosphate => H+ + Formate + 3-4-dihydroxy-2-butanone4-phosphate in the cytosol. D-ribulose 5-phosphate formate-lyase (L-3,4-dihydroxybutan-2-one 4-phosphate-forming) (EC 4.1.99.12), encoded by NOEMGP_18940.
- 4--1-D-Ribitylamino-5-aminouracil + 3-4-dihydroxy-2-butanone4-phosphate <=> 2 H2O + Phosphate + H+ + 6-7-Dimethyl-8--1-D-ribityllumazine in the cytosol. 5-amino-6-(D-ribitylamino)uracil butanedionetransferase (EC 2.5.1.78), encoded by NOEMGP_18945.
- H+ + 2 6-7-Dimethyl-8--1-D-ribityllumazine => Riboflavin + 4--1-D-Ribitylamino-5-aminouracil in the cytosol. 6,7-Dimethyl-8-(1-D-ribityl)lumazine:6,7-dimethyl-8-(1-D-ribityl)lumazine 2,3-butanediyltransferase (EC 2.5.1.9), encoded by NOEMGP_18935.
- Riboflavin + ATP => H+ + ADP + FMN in the cytosol. ATP:riboflavin 5'-phosphotransferase (EC 2.7.1.26), encoded by NOEMGP_09390.
- ATP + FMN <=> PPi + FAD in the cytosol. ATP:FMN adenylyltransferase (EC 2.7.7.2), encoded by NOEMGP_09390.
- H2O + H+ + 2,5-diamino-6-ribitylamino-4(3H)-pyrimidinone 5'-phosphate => NH3 + 5-Amino-6--5-phosphoribitylaminouracil in the cytosol. 2,5-diamino-6-ribitylamino-4(3H)-pyrimidinone 5'-phosphate deaminase (EC 3.5.4.26), encoded by NOEMGP_18930.
- H2O + 5-Amino-6--5-phosphoribitylaminouracil => Phosphate + 4--1-D-Ribitylamino-5-aminouracil in the cytosol. pyrimidine phosphatase (EC 3.1.3.104), no gene assigned.